Lactobacillus plantarum strain JBE245 (Tjmoutinho/Lactobacillus): D-Glutamine and D-glutamate metabolism
Organism: Lactiplantibacillus plantarum
3 reactions and 3 genes.
The model file names no subsystems; reactions are grouped by the subsystem or pathway that their identifiers have in BiGG, VMH, KEGG or MetaCyc, so a group may be only a fragment of its pathway.

reaction | equation | compartment | EC | gene rule | PMID
glutamate racemase | L-Glutamate <=> D-Glutamate | cytosol | 5.1.1.3 | 1590_._192_._peg_._2036 or 1590_._192_._peg_._1962 | -
UDP-N-acetylmuramoyl-L-alanine:D-glutamate ligase(ADP-forming) | ATP + D-Glutamate + UDP-N-acetylmuramoyl-L-alanine => ADP + Phosphate + H+ + UDP-N-acetylmuramoyl-L-alanyl-D-glutamate | cytosol | 6.3.2.9 | 1590_._192_._peg_._1972 | -
UDP-N-acetylmuramate:L-alanine ligase (ADP-forming) | ATP + L-Alanine + UDP-MurNAc => ADP + Phosphate + H+ + UDP-N-acetylmuramoyl-L-alanine | cytosol | 6.3.2.8 | - | -

Genes: 1590_._192_._peg_._1972, 1590_._192_._peg_._2036, 1590_._192_._peg_._1962